Tyrosine metabolism - Rhodococcus sp. p52
KEGG pathway rhq00350
Organism: Rhodococcus sp. p52 (Prokaryotes > Bacteria > Actinomycetota > Rhodococcus)
Genes are placed on KEGG's reference pathway by orthology. The organism may not use every step.
Only part of this genome's gene assignments is listed here.
Class: Metabolism > Amino acid metabolism

## Tyrosine degradation, tyrosine => homogentisate (module M00044, partly present)
Step 1: L-Tyrosine <=> 3-(4-Hydroxyphenyl)pyruvate. L-Tyrosine + 2-Oxoglutarate <=> 3-(4-Hydroxyphenyl)pyruvate + L-Glutamate (R00734, EC 2.6.1.9). Catalysed by histidinol-phosphate aminotransferase: IM25_07625, IM25_19445.
Step 2: 3-(4-Hydroxyphenyl)pyruvate => Homogentisate. 3-(4-Hydroxyphenyl)pyruvate + Oxygen <=> Homogentisate + CO2 (R02521, EC 1.13.11.27). Catalysed by 4-hydroxyphenylpyruvate dioxygenase: IM25_04550.
Step 3: Homogentisate => 4-Maleylacetoacetate. Homogentisate + Oxygen <=> 4-Maleylacetoacetate (R02519, EC 1.13.11.5). Catalysed by homogentisate 1,2-dioxygenase: IM25_04445.
Step 4: 4-Maleylacetoacetate => 4-Fumarylacetoacetate. Reaction R03181.
Step 5: 4-Fumarylacetoacetate => Acetoacetate + Fumarate. Acetoacetate + Fumarate <=> 4-Fumarylacetoacetate + H2O (R01364, EC 3.7.1.2). Catalysed by fumarylacetoacetase: IM25_04435.

## Further reactions
3,4-Dihydroxyphenylacetate => Homovanillate. S-Adenosyl-L-methionine + 3,4-Dihydroxyphenylacetate <=> S-Adenosyl-L-homocysteine + Homovanillate (R03304, EC 2.1.1.6). Catalysed by catechol O-methyltransferase: IM25_15315.
2,5-Dihydroxybenzoate => Maleylpyruvate. 2,5-Dihydroxybenzoate + Oxygen <=> Maleylpyruvate (R02656, EC 1.13.11.4). Catalysed by gentisate 1,2-dioxygenase: IM25_18315, IM25_18355, IM25_24385.
3-Fumarylpyruvate => Pyruvate + Fumarate. 3-Fumarylpyruvate + H2O <=> Fumarate + Pyruvate (R01085, EC 3.7.1.5). Catalysed by acylpyruvate hydrolase: IM25_24380.
4-Hydroxyphenylacetate => 3,4-Dihydroxyphenylacetate. 4-Hydroxyphenylacetate + Oxygen + NADH + H+ <=> 3,4-Dihydroxyphenylacetate + NAD+ + H2O (R02698, EC 1.14.14.9). Catalysed by 4-hydroxyphenylacetate 3-monooxygenase: IM25_04905.
Succinate semialdehyde => Succinate. Succinate semialdehyde + NAD+ + H2O <=> Succinate + NADH + H+ (R00713, EC 1.2.1.16). Catalysed by succinate-semialdehyde dehydrogenase / glutarate-semialdehyde dehydrogenase: IM25_04330, IM25_06970, IM25_10920, IM25_17085.
Succinate semialdehyde => Succinate. Succinate semialdehyde + NADP+ + H2O <=> Succinate + NADPH + H+ (R00714, EC 1.2.1.16, 1.2.1.79). Catalysed by succinate-semialdehyde dehydrogenase / glutarate-semialdehyde dehydrogenase: IM25_04330, IM25_06970, IM25_10920, IM25_17085.
Dopamine => 3-Methoxytyramine. S-Adenosyl-L-methionine + Dopamine <=> S-Adenosyl-L-homocysteine + 3-Methoxytyramine (R04301, EC 2.1.1.6). Catalysed by catechol O-methyltransferase: IM25_15315.
3,4-Dihydroxymandelate <=> 3-Methoxy-4-hydroxymandelate. S-Adenosyl-L-methionine + 3,4-Dihydroxymandelate <=> S-Adenosyl-L-homocysteine + 3-Methoxy-4-hydroxymandelate (R04887, EC 2.1.1.6). Catalysed by catechol O-methyltransferase: IM25_15315.
L-Noradrenaline => L-Normetanephrine. S-Adenosyl-L-methionine + L-Noradrenaline <=> S-Adenosyl-L-homocysteine + L-Normetanephrine (R02534, EC 2.1.1.6). Catalysed by catechol O-methyltransferase: IM25_15315.
L-Adrenaline => L-Metanephrine. S-Adenosyl-L-methionine + L-Adrenaline <=> S-Adenosyl-L-homocysteine + L-Metanephrine (R02920, EC 2.1.1.6). Catalysed by catechol O-methyltransferase: IM25_15315.
3-Hydroxyphenylacetate => 3,4-Dihydroxyphenylacetate. 3-Hydroxyphenylacetate + Oxygen + NADH + H+ <=> 3,4-Dihydroxyphenylacetate + NAD+ + H2O (R03299, EC 1.14.14.9). Catalysed by 4-hydroxyphenylacetate 3-monooxygenase: IM25_04905.
3,4-Dihydroxyphenylethyleneglycol <=> 3,4-Dihydroxymandelaldehyde. 3,4-Dihydroxyphenylethyleneglycol + NAD+ <=> 3,4-Dihydroxymandelaldehyde + NADH + H+ (R04880, EC 1.1.1.1). Catalysed by S-(hydroxymethyl)glutathione dehydrogenase / alcohol dehydrogenase: IM25_20265; alcohol dehydrogenase, propanol-preferring: IM25_02915, IM25_08110.
3,4-Dihydroxyphenylethyleneglycol => 3-Methoxy-4-hydroxyphenylethyleneglycol. S-Adenosyl-L-methionine + 3,4-Dihydroxyphenylethyleneglycol <=> S-Adenosyl-L-homocysteine + 3-Methoxy-4-hydroxyphenylethyleneglycol (R04881, EC 2.1.1.6). Catalysed by catechol O-methyltransferase: IM25_15315.
